Organism: Haemophilus influenzae 86-028NP
Category: Metabolite Pathway / Metabolic
Propagated by homology from SMP0000926

Summary
The biosynthesis of phosphoribosyl pyrophosphate begins as a product of the pentose phosphate and D-ribose 5-phosphate interaction. When catalyzed with a phosphopentomutase, the product is a ribose 1-phosphate. Ribose 1-phosphate can interact spontaneously with ATP resulting in a release of hydrogen ion, ADP and a ribose 1,5-biphosphate. Ribose 1,5-biphosphate is then phosphorylated through a ribose 1,5-bisphosphokinase resulting in the release of ADP and phosphoribosyl pyrophosphate. Phosphoribosyl pyrophosphate will then participate in the purine nucleotides de novo biosynthesis pathway. Alternatively pentose phosphate and D-ribose 5-phosphate's interaction can be phosphorylated through an ATP driven ribose-phosphate diphosphokinase resulting in a release of a hydrogen ion, an AMP and a phosphoribosyl pyrophosphate which will again participate in the purine nucleotides de novo biosynthesis pathway.

Pathway: PRPP Biosynthesis (SMP0449182)